Arginine and proline metabolism in an organism or community that the file does not name
Subsystem of SRR9275182.asm1 (Gibbons-Lab/2021_microbiome_course_data), a genome-scale metabolic model of an organism or community that the file does not name. It holds 32 reactions and 20 genes.
The model file names no subsystems; reactions are grouped by the subsystem or pathway that their identifiers have in BiGG, VMH, KEGG or MetaCyc, so a group may be only a fragment of its pathway.

reaction | equation | compartment | EC | gene rule | PMID
ABUTD: Aminobutyraldehyde dehydrogenase | 4-Aminobutanal + H2O + NAD+ => 4-Aminobutanoate + 2 H+ + NADH | cytosol | 1.2.1.-, 1.2.1.19, 1.2.1.3 | k141_62_95 | -
ABTA: 4-aminobutyrate transaminase | 4-Aminobutanoate + 2-Oxoglutarate => L-Glutamate + Succinic semialdehyde | cytosol | 2.6.1.19 | k141_46_42 or k141_62_154 | -
ACGS: N-acetylglutamate synthase | Acetyl-CoA + L-Glutamate => N-Acetyl-L-glutamate + CoA + H+ | cytosol | 2.3.1.1 | k141_62_152 | -
ACGK: Acetylglutamate kinase | N-Acetyl-L-glutamate + ATP => N-Acetyl-L-glutamyl 5-phosphate + ADP | cytosol | 2.7.2.8 | k141_62_153 | -
AGPR: N-acetyl-g-glutamyl-phosphate reductase | N-Acetyl-L-glutamate 5-semialdehyde + NADP+ + Phosphate <=> N-Acetyl-L-glutamyl 5-phosphate + H+ + NADPH | cytosol | 1.2.1.38 | k141_62_151 | -
ACOTA: Acetylornithine transaminase | N2-Acetyl-L-ornithine + 2-Oxoglutarate <=> N-Acetyl-L-glutamate 5-semialdehyde + L-Glutamate | cytosol | 2.6.1.11 | k141_62_154 | -
GLU5K: Glutamate 5-kinase | ATP + L-Glutamate => ADP + L-Glutamate 5-phosphate | cytosol | 2.7.2.11 | k141_1_60 or k141_62_183 | -
G5SD: Glutamate-5-semialdehyde dehydrogenase | L-Glutamate 5-phosphate + H+ + NADPH => L-Glutamate 5-semialdehyde + NADP+ + Phosphate | cytosol | 1.2.1.41 | k141_62_183 | -
G5SADs: L-glutamate 5-semialdehyde dehydratase (spontaneous) | L-Glutamate 5-semialdehyde => 1-Pyrroline-5-carboxylate + H2O + H+ | cytosol | - | none (spontaneous) | -
P5CR: Pyrroline-5-carboxylate reductase | 1-Pyrroline-5-carboxylate + 2 H+ + NADPH => NADP+ + L-Proline | cytosol | 1.5.1.2 | k141_52_87 | -
P5CRx: Pyrroline-5-carboxylate reductase(nadh) | 1-Pyrroline-5-carboxylate + 2 H+ + NADH => NAD+ + L-Proline | cytosol | 1.5.1.2, 1.5.99.8 | k141_52_87 | -
ORNTA: Ornithine transaminase | 2-Oxoglutarate + Ornithine <=> L-Glutamate 5-semialdehyde + L-Glutamate | cytosol | 2.6.1.13 | k141_62_154 | -
G5SD2: Glutamate 5 semialdehyde dehydrogenase | L-Glutamate 5-phosphate + H+ + NADH => L-Glutamate 5-semialdehyde + NAD+ + Phosphate | cytosol | 1.2.1.41 | k141_62_183 | -
SSALx: Succinate-semialdehyde dehydrogenase (NAD) | H2O + NAD+ + Succinic semialdehyde => 2 H+ + NADH + Succinate | cytosol | 1.2.1.16, 1.2.1.24 | k141_43_51 or k141_62_95 | -
SSALy: Succinate-semialdehyde dehydrogenase (NADP) | H2O + NADP+ + Succinic semialdehyde => 2 H+ + NADPH + Succinate | cytosol | 1.2.1.16, 1.2.1.79 | k141_43_51 or k141_62_95 | -
ACODA: Acetylornithine deacetylase | N2-Acetyl-L-ornithine + H2O => Acetate + Ornithine | cytosol | 3.5.1.14, 3.5.1.16 | k141_62_152 | -
OCBT: Ornithine carbamoyltransferase | Carbamoyl phosphate + Ornithine <=> L-Citrulline + H+ + Phosphate | cytosol | 2.1.3.3 | k141_62_155 | -
ARGSS: Argininosuccinate synthase | L-Aspartate + ATP + L-Citrulline => AMP + N(omega)-(L-Arginino)succinate + H+ + Diphosphate | cytosol | 6.3.4.5 | k141_62_157 or k141_62_158 | -
ARGSL: Argininosuccinate lyase | N(omega)-(L-Arginino)succinate <=> L-Arginine + Fumarate | cytosol | 4.3.2.1 | k141_41_48 or k141_62_157 or k141_62_158 | -
ARUH: L Arginine pyruvate transaminase | L-Arginine + Pyruvate <=> 2-Oxoarginine + L-Alanine | cytosol | 2.6.1.84 | k141_46_28 | -
ADMDC: Adenosylmethionine decarboxylase | S-Adenosyl-L-methionine + H+ => S-Adenosylmethioninamine + CO2 | cytosol | 4.1.1.50 | - | -
SPMS: Spermidine synthase | S-Adenosylmethioninamine + Putrescine => 5-Methylthioadenosine + H+ + Spermidine | cytosol | 2.5.1.16 | - | -
MTAN: Methylthioadenosine nucleosidase | 5-Methylthioadenosine + H2O => 5-Methylthio-D-ribose + Adenine | cytosol | 3.2.2.16, 3.2.2.9 | k141_28_35 | -
MTRK: 5-methylthioribose kinase | 5-Methylthio-D-ribose + ATP => 5-Methylthio-5-deoxy-D-ribose 1-phosphate + ADP + H+ | cytosol | 2.7.1.100 | - | -
MTRI: 5-methylthioribose-1-phosphate isomerase | 5-Methylthio-5-deoxy-D-ribose 1-phosphate <=> 5-Methylthio-5-deoxy-D-ribulose 1-phosphate | cytosol | 5.3.1.23 | - | -
MDRPD: 5-Methylthio-5-deoxy-D-ribulose 1-phosphate dehydratase | 5-Methylthio-5-deoxy-D-ribulose 1-phosphate => 2,3-diketo-5-methylthio-1-phosphopentane + H2O | cytosol | 4.2.1.109 | - | -
CBPS: Carbamoyl-phosphate synthase (glutamine-hydrolysing) | 2 ATP + L-Glutamine + H2O + Bicarbonate => 2 ADP + Carbamoyl phosphate + L-Glutamate + 2 H+ + Phosphate | cytosol | 6.3.5.5 | k141_36_25 or k141_36_26 or k141_48_23 or (k141_36_25 and k141_36_26) | -
EHGLAT: L erythro 4 Hydroxyglutamate2 oxoglutarate aminotransferase | 2-Oxoglutarate + L erythro 4 Hydroxyglutamate => 4 Hydroxy 2 oxoglutarate + L-Glutamate | cytosol | 2.6.1.23 | k141_1_61 or k141_46_28 | -
HPROa: L hydroxyproline reductase  NAD | L 1 Pyrroline 3 hydroxy 5 carboxylate + 2 H+ + NADH => Trans 4 Hydroxy L proline + NAD+ | cytosol | 1.5.1.12, 1.5.1.2 | k141_52_87 | -
HPROb: L hydroxyproline reductase  NADP | L 1 Pyrroline 3 hydroxy 5 carboxylate + 2 H+ + NADPH <=> Trans 4 Hydroxy L proline + NADP+ | cytosol | 1.5.1.12, 1.5.1.2 | k141_52_87 | -
HPROx: Trans-4-Hydroxy-L-proline:NAD+ 5-oxidoreductase Arginine and proline metabolism EC:1.5.1.2 | Trans 4 Hydroxy L proline + NAD+ <=> L 1 Pyrroline 3 hydroxy 5 carboxylate + 2 H+ + NADH | cytosol | 1.5.1.12, 1.5.1.2 | k141_52_87 | -
PY5CDHE | L 1 Pyrroline 3 hydroxy 5 carboxylate + 2 H2O + NADP+ => L erythro 4 Hydroxyglutamate + H+ + NADPH | cytosol | - | - | -